AGORA2 Campylobacter coli RM2228: Purine catabolism
Organism: Campylobacter coli RM2228
10 reactions and 6 genes.

1. 5aizc decarboxylase, EC 4.1.1.21
   5-amino-1-(5-phospho-D-ribosyl)imidazole-4-carboxylate + H+ → 5-amino-1-(5-phospho-D-ribosyl)imidazole + CO2  (cytosol)
   Genes: (CCO_RS01105 and unknown gene) or CCO_RS01105

2. 5-Hydroxyisourate amidohydrolase
   5-Hydroxyisourate + H2O ⇌ 5-Hydroxy-2-oxo-4-ureido-2,5-dihydro-1H-imidazole-5-carboxylate + H+  (cytosol)
   Genes: WP_002777347.1 or pyrC [WP_002778020.1] or CCO_RS04020

3. Purine nucleoside:orthophosphate ribosyltransferase
   Nebularine + phosphate ⇌ Purine + alpha-D-Ribose 1-phosphate  (cytosol)
   Genes: FOC43_RS07225 [WP_002779357.1]

4. Purine-Nucleoside Phosphorylase (Guanosine), EC 2.4.2.1, 2.4.2.15
   Guanosine + phosphate ⇌ Guanine + alpha-D-Ribose 1-phosphate  (cytosol)
   Genes: FOC43_RS07225 [WP_002779357.1]

5. Purine-Nucleoside Phosphorylase (Deoxyguanosine), EC 2.4.2.1, 2.4.2.4
   Deoxyguanosine + phosphate ⇌ 2-Deoxy-D-ribose 1-phosphate + Guanine  (cytosol)
   Genes: FOC43_RS07225 [WP_002779357.1]

6. Purine-Nucleoside Phosphorylase (Deoxyadenosine), EC 2.4.2.1
   2-deoxyadenosine + phosphate ⇌ 2-Deoxy-D-ribose 1-phosphate + Adenine  (cytosol)
   Genes: FOC43_RS07225 [WP_002779357.1]

7. Purine-Nucleoside Phosphorylase (Deoxyinosine), EC 2.4.2.1, 2.4.2.4
   Deoxyinosine + phosphate ⇌ 2-Deoxy-D-ribose 1-phosphate + Hypoxanthine  (cytosol)
   Genes: FOC43_RS07225 [WP_002779357.1]

8. Purine-Nucleoside Phosphorylase (Inosine), EC 2.4.2.1, 2.4.2.15
   Inosine + phosphate ⇌ Hypoxanthine + alpha-D-Ribose 1-phosphate  (cytosol)
   Genes: FOC43_RS07225 [WP_002779357.1]

9. 5-Ureido-4-imidazole carboxylate hydrolase
   5-Ureido-4-imidazole carboxylate + H2O + 2 H+ ⇌ 4-Amino-5-imidazolecarboxylic acid + CO2 + Ammonium  (cytosol)
   Genes: CCO_RS00275

10. Ureidoglycine aminohydrolase, EC 3.5.3.26
   H2O + Ureidoglycine ⇌ Ammonium + (-)-Ureidoglycolate  (cytosol)
   Genes: CCO_RS00275